AGORA2 Escherichia coli 2726800: Glutamate metabolism
Organism: Escherichia coli 2726800
13 reactions and 29 genes.

1. D-Glutamate hydro-lyase (cyclizing) (GLUHL)
   D-Glutamate ⇌ 5-Oxo-D-proline + H2O  (cytosol)
   Genes: EC2726800_RS16290

2. glutamate racemase (GLUR), EC 5.1.1.3
   D-Glutamate ⇌ L-glutamate  (cytosol)
   Genes: 1116122.3.3093.peg or 1116122.3.4850.peg
   MetaNetX MNXR31606

3. 4-aminobutyrate transaminase (ABTAr), EC 2.6.1.19
   4-Aminobutanoate + 2-Oxoglutarate ⇌ L-glutamate + Succinic semialdehyde  (cytosol)
   Genes: EC2726800_RS08595 or EC2726800_RS17100
   MetaNetX MNXR30569

4. L-Alanine Transaminase (ALATA_L), EC 2.6.1.2
   2-Oxoglutarate + L-alanine ⇌ L-glutamate + Pyruvate  (cytosol)
   Genes: 1116122.3.2894.peg
   Rhea 19456; KEGG R00258; MetaNetX MNXR95698

5. ATP:L-glutamate 1-phosphotransferase (G1PT)
   ATP + L-glutamate + H+ ⇌ ADP + L-Glutamyl 1-phosphate  (cytosol)
   Genes: WP_000111269.1 or EC2726800_RS18505

6. Glutamine Synthetase (GLNS), EC 6.3.1.2
   ATP + L-glutamate + Ammonium → ADP + L-glutamine + H+ + phosphate  (cytosol)
   Genes: 1116122.3.4739_18.peg
   Rhea 16172; KEGG R00253; MetaNetX MNXR100024

7. glutaminase (GLUN), EC 1.4.1.13, 1.4.7.1, 3.5.1.2, 3.5.1.38, 4.3.3.6, 6.3.4.2, 6.3.5.2, 6.3.5.4, 6.3.5.5
   L-glutamine + H2O → L-glutamate + Ammonium  (cytosol)
   Genes: 1116122.3.2007.peg or 1116122.3.698.peg
   Rhea 15892; KEGG R00256; MetaNetX MNXR100030

8. Glutamate Decarboxylase (GLUDC), EC 4.1.1.15
   L-glutamate + H+ → 4-Aminobutanoate + CO2  (cytosol)
   Genes: (WP_001464089.1 or EC2726800_RS26660 or EC2726800_RS28070 or WP_024169107.1 or EC2726800_RS21635 or EC2726800_RS09880 or EC2726800_RS21630) or (WP_001295380.1 or WP_000978647.1)
   Rhea 17788; KEGG R00261; MetaNetX MNXR95942

9. glutamate dehydrogenase (NADP) (GLUDy), EC 1.4.1.4
   L-glutamate + H2O + NADP+ ⇌ 2-Oxoglutarate + H+ + NADPH + Ammonium  (cytosol)
   Genes: 1116122.3.2352_8.peg
   MetaNetX MNXR82980

10. L-Glutamate:NADP+ oxidoreductase (transaminating) (GLUOX), EC 1.4.1.13
   2 L-glutamate + NADP+ ⇌ 2-Oxoglutarate + L-glutamine + H+ + NADPH  (cytosol)
   Genes: (EC2726800_RS20070 or EC2726800_RS16590) and EC2726800_RS20065
   MetaNetX MNXR31609

11. glutamate synthase (NADH2) (GLUSx), EC 1.4.1.13
   2-Oxoglutarate + L-glutamine + H+ + NADH → 2 L-glutamate + NAD+  (cytosol)
   Genes: 1116122.3.3115_2.peg or 1116122.3.3669_2.peg or 1116122.3.4039_1.peg or 1116122.3.4040_2.peg
   MetaNetX MNXR31608

12. 1-pyrroline-5-carboxylate dehydrogenase (P5CD), EC 1.5.1.12
   1-Pyrroline-5-carboxylate + 2 H2O + NAD+ → L-glutamate + H+ + NADH  (cytosol)
   Genes: EC2726800_RS06550
   MetaNetX MNXR69619

13. 1-pyrroline-5-carboxylate dehydrogenase (PUTA3), EC 1.5.1.12
   L-Glutamate 5-semialdehyde + H2O + NAD+ → L-glutamate + 2 H+ + NADH  (cytosol)
   Genes: EC2726800_RS06550
   MetaNetX MNXR32297